Calvin-Benson cycle, glycolysis in Arabidopsis thaliana
Subsystem of Arnold2014_WT_cold_Loopless_tpt1 (HAHerrmann/FluxSamplingCol0Fum2), a genome-scale metabolic model of Arabidopsis thaliana. It holds 4 reactions and 13 genes.

- 3-Phosphoglycerate + ATP ⇌ ADP + 3-Phospho-D-glyceroyl phosphate in the chloroplast. PGA kinase (EC 2.7.2.3), encoded by PGK1 or AT1G56190.
- Glyceraldehyde 3-phosphate ⇌ Dihydroxyacetone phosphate in the chloroplast. TP isomerase (EC 5.3.1.1), encoded by 2*(TPI or TIM).
- Glyceraldehyde 3-phosphate + Dihydroxyacetone phosphate ⇌ Fructose 1,6-bisphosphate in the chloroplast. FBP aldolase (EC 4.1.2.13), encoded by 4*(PDE345 or FBA5 or FBA8 or FBA2 or FBA4 or FBA1).
- Fructose 1,6-bisphosphate + H2O, water → Orthophosphate + Fructose 6-phosphate in the chloroplast. FBPase_h (EC 3.1.3.11), encoded by 4*(HCEF1).